. (ModelSEED/MicrobiomeNotebooks): Thiamine metabolism
Organism: Clostridiales bacterium
7 reactions and 5 genes.
The model file names no subsystems; reactions are grouped by the subsystem or pathway that their identifiers have in BiGG, VMH, KEGG or MetaCyc, so a group may be only a fragment of its pathway.

1. ATP:4-amino-5-hydroxymethyl-2-methylpyrimidine 5-phosphotransferase (rxn02484_c0), EC 2.7.1.49
   ATP + Toxopyrimidine -> ADP + H+ + 4-Amino-5-phosphomethyl-2-methylpyrimidine  (cytosol)
   Genes: OLODHC_11665

2. ATP:4-amino-2-methyl-5-phosphomethylpyrimidine phosphotransferase (rxn03108_c0), EC 2.7.4.7
   ATP + H+ + 4-Amino-5-phosphomethyl-2-methylpyrimidine -> ADP + 4-Amino-2-methyl-5-diphosphomethylpyrimidine  (cytosol)
   Genes: OLODHC_11665

3. 2-methyl-4-amino-5-hydroxymethylpyrimidine-diphosphate:4-methyl-5-(2-phosphoethyl)-thiazole 2-methyl-4-aminopyridine-5-methenyltransferase (rxn02305_c0), EC 2.5.1.3
   4-Methyl-5--2-phosphoethyl-thiazole + 4-Amino-2-methyl-5-diphosphomethylpyrimidine -> PPi + Thiamine phosphate  (cytosol)
   Genes: OLODHC_11675

4. thiamine-phosphate diphosphorylase (rxn23042_c0), EC 2.5.1.3
   2 H+ + 4-Amino-2-methyl-5-diphosphomethylpyrimidine + 2-(2-Carboxy-4-methylthiazol-5-yl)ethyl phosphate -> CO2 + PPi + Thiamine phosphate  (cytosol)
   Genes: OLODHC_11675

5. ATP:thiamine diphosphotransferase (rxn00440_c0), EC 2.7.6.2
   ATP + Thiamin -> AMP + TPP + H+  (cytosol)
   Genes: OLODHC_04845 or OLODHC_04845

6. 1-Deoxy-D-xylulose-5-phosphate pyruvate-lyase (carboxylating) (rxn03909_c0), EC 2.2.1.7
   Pyruvate + H+ + Glyceraldehyde3-phosphate -> CO2 + 1-deoxy-D-xylulose5-phosphate  (cytosol)
   Genes: OLODHC_10260

7. ATP:4-methyl-5-(2-hydroxyethyl)-thiazole 2-phosphotransferase (rxn03075_c0), EC 2.7.1.50
   ATP + 4-Methyl-5--2-hydroxyethyl-thiazole -> ADP + H+ + 4-Methyl-5--2-phosphoethyl-thiazole  (cytosol)
   Genes: OLODHC_11680

Genes: OLODHC_11675, OLODHC_11665, OLODHC_04845, OLODHC_10260, OLODHC_11680